Path2Models BMID000000142759: Polyketide sugar unit biosynthesis
Organism: Sarcophilus harrisii
1 reaction and 1 gene.
The model assigns no subsystems; reactions are grouped by the KEGG pathway of their KEGG reaction, so a group may be only a fragment of its pathway. Arrows are two-way because the pipeline did not curate directions.

reaction | equation | compartment | EC | gene rule | PMID
dTDPglucose 4,6-hydro-lyase | H2O + dTDP-4-dehydro-6-deoxy-alpha-D-glucose <=> dTDP-alpha-D-glucose | intracellular | 4.2.1.46 | TGDS | -